Pyrimidine catabolism in Salmonella enterica subsp salamae str 3588 07
Subsystem of AGORA2 Salmonella enterica subsp salamae str 3588 07, a genome-scale metabolic model of Salmonella enterica subsp salamae str 3588 07, version 2.01. It holds 16 reactions and 21 genes.

- 2-Deoxy-5-hydroxymethylcytidine-5-diphosphate + ATP <-> 2-Deoxy-5-hydroxymethylcytidine-5-triphosphate + ADP in the cytosol. ATP:2-deoxy-5-hydroxymethylcytidine-5-diphosphate phosphotransferase, encoded by WP_000963847.1.
- cytosine + Water + proton -> Ammonium + uracil in the cytosol. Cytosine Deaminase (EC 3.5.4.1), encoded by WP_001180678.1 or SASAL_RS14125.
- hydrogenphosphate + Uridine <-> alpha-D-Ribose 1-phosphate + uracil in the cytosol. Pyrimidine-Nucleoside Phosphorylase (Uracil) (EC 2.4.2.2, 2.4.2.3), encoded by SASAL_RS11050 or WP_001182426.1 or WP_000045166.1.
- dCTP + 2 Water -> dUMP + Ammonium + Diphosphate in the cytosol. dCTP aminohydrolase (dUMP-forming), encoded by SASAL_RS19765 or WP_000556170.1.
- dUMP + Water -> Deoxyuridine + hydrogenphosphate in the cytosol. 5-Nucleotidase (dUMP) (EC 3.1.3.5, 3.1.3.89), encoded by (SASAL_RS07525 or SASAL_RS05270 or SASAL_RS10405) or SASAL_RS16790.
- 5,6-dihydrouracil + Water -> N-carbamoyl-beta-alaninate + proton in the cytosol. Dihydropyrimidinase (5, 6-Dihydrouracil) (EC 3.5.2.2), encoded by SASAL_RS18320.
- 5,6-dihydrothymine + Water -> 3-Ureidoisobutyrate + proton in the cytosol. Dihydropyrimidinase (Dihydrothymine) (EC 3.5.2.2), encoded by SASAL_RS18320.
- dUTP + Water -> dUMP + proton + Diphosphate in the cytosol. DUTP Diphosphatase (EC 3.6.1.-, 3.6.1.23, 3.6.1.9), encoded by (SASAL_RS12155 or WP_000976078.1) or (WP_001281930.1 or WP_023180478.1 or SASAL_RS14810).
- 5-Methylcytosine + Water + proton -> Ammonium + Thymine in the cytosol. 5-Methylcytosine aminohydrolase (EC 3.5.4.1), encoded by SASAL_RS14125 or WP_001180678.1.
- hydrogenphosphate + Thymidine <-> 2-Deoxy-D-ribose 1-phosphate + Thymine in the cytosol. Thymidine Phosphorylase (EC 2.4.2.2, 2.4.2.4), encoded by SASAL_RS07845 or WP_000477846.1.
- Water + UMP -> hydrogenphosphate + Uridine in the cytosol. 5-Nucleotidase (UMP) (EC 3.1.3.5), encoded by SASAL_RS10405 or SASAL_RS07525 or SASAL_RS05270.
- dCMP + Water -> Deoxycytidine + hydrogenphosphate in the cytosol. 5-Nucleotidase (dCMP) (EC 3.1.3.5, 3.1.3.89), encoded by SASAL_RS05270 or SASAL_RS07525 or SASAL_RS10405.
- Deoxycytidine + Water + proton -> Deoxyuridine + Ammonium in the cytosol. Deoxycytidine Deaminase (EC 3.5.4.5), encoded by (WP_000556170.1 or SASAL_RS19765) or SASAL_RS04990.
- CMP + Water -> Cytidine + hydrogenphosphate in the cytosol. 5-Nucleotidase (CMP) (EC 3.1.3.5, 3.1.3.91), encoded by SASAL_RS10405 or SASAL_RS05270 or SASAL_RS07525.
- Cytidine + Water + proton -> Ammonium + Uridine in the cytosol. Cytidine Deaminase (EC 3.5.4.5), encoded by (WP_000556170.1 or SASAL_RS19765) or SASAL_RS04990.
- dTMP + Water -> hydrogenphosphate + Thymidine in the cytosol. 5-Nucleotidase (dTMP) (EC 3.1.3.35, 3.1.3.5, 3.1.3.89), encoded by SASAL_RS07525 or SASAL_RS05270 or SASAL_RS10405.